Pathway: Purine metabolism - Paenarthrobacter sp. NyZ202
KEGG pathway pany00230
Organism: Paenarthrobacter sp. NyZ202 (Prokaryotes > Bacteria > Actinomycetota > Paenarthrobacter)
Derived from the reference map by orthology, which does not show that the pathway is active here.
Only part of this genome's gene assignments is listed here.
Class: Metabolism > Nucleotide metabolism

## De novo purine biosynthesis, PRPP + glutamine => IMP (module M00048, complete in this genome)
1. 5-Phospho-alpha-D-ribose 1-diphosphate + L-Glutamine => 5-Phosphoribosylamine. 5-Phosphoribosylamine + Diphosphate + L-Glutamate <=> L-Glutamine + 5-Phospho-alpha-D-ribose 1-diphosphate + H2O (R01072, EC 2.4.2.14). Catalysed by amidophosphoribosyltransferase: purF (ACPFL9_17630).
2. 5-Phosphoribosylamine => 5'-Phosphoribosylglycinamide. ATP + 5-Phosphoribosylamine + Glycine <=> ADP + Orthophosphate + 5'-Phosphoribosylglycinamide (R04144, EC 6.3.4.13). Catalysed by phosphoribosylamine---glycine ligase: purD (ACPFL9_16785).
3. 5'-Phosphoribosylglycinamide => 5'-Phosphoribosyl-N-formylglycinamide. 10-Formyltetrahydrofolate + 5'-Phosphoribosylglycinamide <=> Tetrahydrofolate + 5'-Phosphoribosyl-N-formylglycinamide (R04325, EC 2.1.2.2). Catalysed by phosphoribosylglycinamide formyltransferase 1: purN (ACPFL9_06000).
4. 5'-Phosphoribosyl-N-formylglycinamide => 2-(Formamido)-N1-(5'-phosphoribosyl)acetamidine. ATP + 5'-Phosphoribosyl-N-formylglycinamide + L-Glutamine + H2O <=> ADP + Orthophosphate + 2-(Formamido)-N1-(5'-phosphoribosyl)acetamidine + L-Glutamate (R04463, EC 6.3.5.3). Catalysed by phosphoribosylformylglycinamidine synthase subunit PurS: purS (ACPFL9_03300); phosphoribosylformylglycinamidine synthase subunit PurQ / glutaminase: purQ (ACPFL9_03295); phosphoribosylformylglycinamidine synthase subunit PurL: purL (ACPFL9_03290).
5. 2-(Formamido)-N1-(5'-phosphoribosyl)acetamidine => Aminoimidazole ribotide. ATP + 2-(Formamido)-N1-(5'-phosphoribosyl)acetamidine <=> ADP + Orthophosphate + Aminoimidazole ribotide (R04208, EC 6.3.3.1). Catalysed by phosphoribosylformylglycinamidine cyclo-ligase: purM (ACPFL9_17635).
6. Aminoimidazole ribotide => 5-Carboxyamino-1-(5-phospho-D-ribosyl)imidazole. Reaction R07404.
7. 5-Carboxyamino-1-(5-phospho-D-ribosyl)imidazole <=> 1-(5-Phospho-D-ribosyl)-5-amino-4-imidazolecarboxylate. Reaction R07405.
8. 1-(5-Phospho-D-ribosyl)-5-amino-4-imidazolecarboxylate <=> 1-(5'-Phosphoribosyl)-5-amino-4-(N-succinocarboxamide)-imidazole. Reaction R04591.
9. 1-(5'-Phosphoribosyl)-5-amino-4-(N-succinocarboxamide)-imidazole <=> 1-(5'-Phosphoribosyl)-5-amino-4-imidazolecarboxamide. 1-(5'-Phosphoribosyl)-5-amino-4-(N-succinocarboxamide)-imidazole <=> Fumarate + 1-(5'-Phosphoribosyl)-5-amino-4-imidazolecarboxamide (R04559, EC 4.3.2.2). Catalysed by adenylosuccinate lyase: purB (ACPFL9_19665).
10. 1-(5'-Phosphoribosyl)-5-amino-4-imidazolecarboxamide => 1-(5'-Phosphoribosyl)-5-formamido-4-imidazolecarboxamide. 10-Formyltetrahydrofolate + 1-(5'-Phosphoribosyl)-5-amino-4-imidazolecarboxamide <=> Tetrahydrofolate + 1-(5'-Phosphoribosyl)-5-formamido-4-imidazolecarboxamide (R04560, EC 2.1.2.3). Catalysed by phosphoribosylaminoimidazolecarboxamide formyltransferase / IMP cyclohydrolase: purH (ACPFL9_06025).
11. 1-(5'-Phosphoribosyl)-5-formamido-4-imidazolecarboxamide <=> IMP. IMP + H2O <=> 1-(5'-Phosphoribosyl)-5-formamido-4-imidazolecarboxamide (R01127, EC 3.5.4.10). Catalysed by phosphoribosylaminoimidazolecarboxamide formyltransferase / IMP cyclohydrolase: purH.

## Deoxyribonucleotide biosynthesis, ADP/GDP/CDP/UDP => dATP/dGTP/dCTP/dUTP (module M00053, complete in this genome)
1. ADP => dADP. dADP + Thioredoxin disulfide + H2O <=> Thioredoxin + ADP (R02017, EC 1.17.4.1). Catalysed by ribonucleoside-diphosphate reductase alpha chain: nrdE (ACPFL9_12025); ribonucleoside-diphosphate reductase beta chain: nrdF (ACPFL9_12015).
2. dADP <=> dATP. ATP + dADP <=> ADP + dATP (R01137, EC 2.7.4.6). Catalysed by nucleoside-diphosphate kinase: ndk (ACPFL9_12165).
3. New starting compound: GDP => dGDP. dGDP + Thioredoxin disulfide + H2O <=> GDP + Thioredoxin (R02019, EC 1.17.4.1). Catalysed by ribonucleoside-diphosphate reductase alpha chain: nrdE; ribonucleoside-diphosphate reductase beta chain: nrdF.
4. dGDP <=> dGTP. ATP + dGDP <=> ADP + dGTP (R01857, EC 2.7.4.6). Catalysed by nucleoside-diphosphate kinase: ndk.
5. New starting compound: CDP => dCDP. dCDP + Thioredoxin disulfide + H2O <=> Thioredoxin + CDP (R02024, EC 1.17.4.1). Catalysed by ribonucleoside-diphosphate reductase alpha chain: nrdE; ribonucleoside-diphosphate reductase beta chain: nrdF.
6. dCDP => dCTP. ATP + dCDP <=> ADP + dCTP (R02326, EC 2.7.4.6). Catalysed by nucleoside-diphosphate kinase: ndk.
7. New starting compound: UDP => dUDP. dUDP + Thioredoxin disulfide + H2O <=> Thioredoxin + UDP (R02018, EC 1.17.4.1). Catalysed by ribonucleoside-diphosphate reductase alpha chain: nrdE; ribonucleoside-diphosphate reductase beta chain: nrdF.
8. dUDP => dUTP. ATP + dUDP <=> ADP + dUTP (R02331, EC 2.7.4.6). Catalysed by nucleoside-diphosphate kinase: ndk.

## Adenine ribonucleotide biosynthesis, IMP => ADP,ATP (module M00049, complete in this genome)
1. IMP => N6-(1,2-Dicarboxyethyl)-AMP. Reaction R01135.
2. N6-(1,2-Dicarboxyethyl)-AMP => AMP. N6-(1,2-Dicarboxyethyl)-AMP <=> Fumarate + AMP (R01083, EC 4.3.2.2). Catalysed by adenylosuccinate lyase: purB.
3. AMP <=> ADP. ATP + AMP <=> 2 ADP (R00127, EC 2.7.4.3). Catalysed by adenylate kinase: ACPFL9_17030.
4. ADP <=> ATP. ATP + NDP <=> ADP + Nucleoside triphosphate (R00331, EC 2.7.4.6). Catalysed by nucleoside-diphosphate kinase: ndk.

## Guanine ribonucleotide biosynthesis, IMP => GDP,GTP (module M00050, partly present)
1. IMP => Xanthosine 5'-phosphate. Reaction R01130.
2. Xanthosine 5'-phosphate => GMP. Reaction R01230 or R01231.
3. GMP <=> GDP. ATP + GMP <=> ADP + GDP (R00332, EC 2.7.4.8). Catalysed by guanylate kinase: gmk (ACPFL9_11680).
4. GDP <=> GTP. ATP + GDP <=> ADP + GTP (R00330, EC 2.7.4.6). Catalysed by nucleoside-diphosphate kinase: ndk.

## Further reactions
- Urate => 5-Hydroxyisourate. Urate + Oxygen + H2O <=> 5-Hydroxyisourate + Hydrogen peroxide (R02106, EC 1.7.3.3). Catalysed by urate oxidase: pucL (ACPFL9_16880).
- 5-Hydroxyisourate => 5-Hydroxy-2-oxo-4-ureido-2,5-dihydro-1H-imidazole-5-carboxylate. 5-Hydroxyisourate + H2O <=> 5-Hydroxy-2-oxo-4-ureido-2,5-dihydro-1H-imidazole-5-carboxylate (R06601, EC 3.5.2.17). Catalysed by 5-hydroxyisourate hydrolase: uraH (ACPFL9_17620).
- (S)-Allantoin <=> Allantoate. (S)-Allantoin + H2O <=> Allantoate (R02425, EC 3.5.2.5). Catalysed by allantoinase: allB (ACPFL9_17565).
- Adenine => Hypoxanthine. Adenine + H2O <=> Hypoxanthine + Ammonia (R01244, EC 3.5.4.2). Catalysed by adenine deaminase: ACPFL9_05610.
- Hypoxanthine => IMP. IMP + Diphosphate <=> Hypoxanthine + 5-Phospho-alpha-D-ribose 1-diphosphate (R01132, EC 2.4.2.8). Catalysed by hypoxanthine phosphoribosyltransferase: hpt (ACPFL9_00665).
- dAMP <=> dADP. ATP + dAMP <=> ADP + dADP (R01547, EC 2.7.4.3). Catalysed by adenylate kinase: ACPFL9_17030.
- Xanthine => Xanthosine 5'-phosphate. Xanthosine 5'-phosphate + Diphosphate <=> Xanthine + 5-Phospho-alpha-D-ribose 1-diphosphate (R02142, EC 2.4.2.8). Catalysed by hypoxanthine phosphoribosyltransferase: hpt.
- Urea => HCO3- + Ammonia. Urea + 2 H2O <=> HCO3- + 2 Ammonia (R13420, EC 3.5.1.5). Catalysed by urease subunit alpha: ureC (ACPFL9_01395).
- Guanine => GMP. GMP + Diphosphate <=> Guanine + 5-Phospho-alpha-D-ribose 1-diphosphate (R01229, EC 2.4.2.8). Catalysed by hypoxanthine phosphoribosyltransferase: hpt.
- dGTP => dGMP. dGTP + H2O <=> dGMP + Diphosphate (R01855, EC 3.6.1.-). Catalysed by XTP/dITP diphosphohydrolase: rdgB (ACPFL9_13130).
- dGMP <=> dGDP. ATP + dGMP <=> ADP + dGDP (R02090, EC 2.7.4.8). Catalysed by guanylate kinase: gmk.
- N6-Succino-2-amino-2'-deoxyadenylate => dZMP. N6-Succino-2-amino-2'-deoxyadenylate <=> dZMP + Fumarate (R12851, EC 4.3.2.2). Catalysed by adenylosuccinate lyase: purB.
- dZMP => dZDP. dZMP + ATP <=> dZDP + ADP (R12852, EC 2.7.4.8). Catalysed by guanylate kinase: gmk.
- dZDP => dZTP. dZDP + ATP <=> dZTP + ADP (R12853, EC 2.7.4.6). Catalysed by nucleoside-diphosphate kinase: ndk.
- dGTP => Deoxyguanosine. dGTP + H2O <=> Deoxyguanosine + Triphosphate (R01856, EC 3.1.5.1). Catalysed by dGTPase: ACPFL9_07335.
- IDP <=> ITP. ATP + IDP <=> ADP + ITP (R00722, EC 2.7.4.6). Catalysed by nucleoside-diphosphate kinase: ndk.
- ITP => IMP. ITP + H2O <=> IMP + Diphosphate (R00720, EC 3.6.1.66). Catalysed by XTP/dITP diphosphohydrolase: rdgB.
- alpha-D-Ribose 1-phosphate <=> D-Ribose 5-phosphate (R01057, EC 5.4.2.2). Catalysed by phosphoglucomutase: pgm (ACPFL9_00455).
- XTP => Xanthosine 5'-phosphate. XTP + H2O <=> Xanthosine 5'-phosphate + Diphosphate (R02720, EC 3.6.1.66). Catalysed by XTP/dITP diphosphohydrolase: rdgB.
- dIDP <=> dITP. ATP + dIDP <=> ADP + dITP (R03530, EC 2.7.4.6). Catalysed by nucleoside-diphosphate kinase: ndk.
- dITP => 2'-Deoxyinosine 5'-phosphate. dITP + H2O <=> 2'-Deoxyinosine 5'-phosphate + Diphosphate (R03531, EC 3.6.1.66). Catalysed by XTP/dITP diphosphohydrolase: rdgB.
- Sulfate => Adenylyl sulfate. ATP + Sulfate <=> Diphosphate + Adenylyl sulfate (R00529, EC 2.7.7.4). Catalysed by sulfate adenylyltransferase subunit 2: cysD (ACPFL9_15710).

## Modules complete in this genome
- De novo purine biosynthesis, PRPP + glutamine => IMP (M00048)
- Adenine ribonucleotide biosynthesis, IMP => ADP,ATP (M00049)
- Deoxyribonucleotide biosynthesis, ADP/GDP/CDP/UDP => dATP/dGTP/dCTP/dUTP (M00053)
